One subsystem of output_orthofinder_from_IAI1 (PaulineGHG/aucomana), a genome-scale metabolic model of an organism or community that the file does not name: 3 reactions and 2 genes.

- a myristoyl-[acp] + α-Kdo-(2->4)-α-Kdo-(2->6)-(lauroyl)-lipid IVA (E. coli) -> α-D-Kdo-(2→4)-α-D-Kdo-(2→6)-lipid A (E. coli) + a soluble [acyl-carrier protein] in the cytosol. myristoyl-acyl carrier protein (ACP)-dependent acyltransferase, encoded by SF1865.
- a palmitoleoyl-[acp] + α-Kdo-(2->4)-α-Kdo-(2->6)-lipid IVA (E. coli) -> Kdo2-(palmitoleoyl)-lipid IVA + a soluble [acyl-carrier protein] in the cytosol. palmitoleoyl-acyl carrier protein (ACP)-dependent acyltransferase, encoded by SF2444.
- a myristoyl-[acp] + Kdo2-(palmitoleoyl)-lipid IVA -> (Kdo)2-lipid A, cold adapted + a soluble [acyl-carrier protein] in the cytosol. myristoyl-acyl carrier protein (ACP)-dependent acyltransferase, encoded by SF1865.

Subsystem: superpathway of (Kdo)2-lipid A biosynthesis